One subsystem of ModelinRefCondition_mercppyr_c (bgoli/cbmpy-dev), a genome-scale metabolic model of an organism or community that the file does not name: 19 reactions.
The model file names no subsystems; reactions are grouped by the subsystem or pathway that their identifiers have in BiGG, VMH, KEGG or MetaCyc, so a group may be only a fragment of its pathway.

1. Seryl-tRNA synthetase, EC 6.1.1.11
   ATP + L-Serine + tRNA(Ser) -> Diphosphate + AMP + L-Seryl-tRNA(Ser)  (cytosol)

2. Threonyl-tRNA synthetase, EC 6.1.1.3
   ATP + L-Threonine + tRNA(Thr) -> Diphosphate + AMP + L-Threonyl-tRNA(Thr)  (cytosol)

3. Prolyl-tRNA synthetase, EC 6.1.1.15
   ATP + L-Proline + tRNA(Pro) -> Diphosphate + AMP + L-Prolyl-tRNA(Pro)  (cytosol)

4. Tryptophanyl-tRNA synthetase, EC 6.1.1.2
   ATP + L-Tryptophan + tRNA(Trp) -> Diphosphate + AMP + L-Tryptophanyl-tRNA(Trp)  (cytosol)

5. Aspartyl-tRNA synthetase, EC 6.1.1.12, 6.1.1.23
   ATP + L-Aspartate + tRNA(Asp) -> Diphosphate + AMP + L-Aspartyl-tRNA(Asp)  (cytosol)

6. Alanyl-tRNA synthetase, EC 6.1.1.7
   ATP + L-Alanine + tRNA(Ala) -> Diphosphate + AMP + L-Alanyl-tRNA(Ala)  (cytosol)

7. Asparaginyl-tRNA synthetase, EC 6.1.1.22
   ATP + L-Asparagine + tRNA(Asn) -> Diphosphate + AMP + L-Asparaginyl-tRNA(Asn)  (cytosol)

8. Arginyl-tRNA synthetase, EC 6.1.1.19
   ATP + L-Arginine + tRNA(Arg) -> Diphosphate + AMP + L-Arginyl-tRNA(Arg)  (cytosol)

9. Lysyl-tRNA synthetase, EC 6.1.1.6
   ATP + L-Lysine + tRNA(Lys) -> Diphosphate + AMP + L-Lysine-tRNA (Lys)  (cytosol)

10. Isoleucyl-tRNA synthetase, EC 6.1.1.5
   ATP + L-Isoleucine + tRNA(Ile) -> Diphosphate + AMP + L-Isoleucyl-tRNA(Ile)  (cytosol)

11. Leucyl-tRNA synthetase, EC 6.1.1.4
   ATP + L-Leucine + tRNA(Leu) -> Diphosphate + AMP + L-Leucyl-tRNA(Leu)  (cytosol)

12. Glycyl-tRNA synthetase, EC 6.1.1.14
   ATP + Glycine + tRNA(Gly) -> Diphosphate + AMP + Glycyl-tRNA(Gly)  (cytosol)

13. Histidyl-tRNA synthetase, EC 6.1.1.21
   ATP + L-Histidine + tRNA(His) -> Diphosphate + AMP + L-Histidyl-tRNA(His)  (cytosol)

14. Cysteinyl-tRNA synthetase, EC 6.1.1.15, 6.1.1.16
   ATP + L-Cysteine + tRNA(Cys) -> Diphosphate + AMP + L-Cysteinyl-tRNA(Cys)  (cytosol)

15. Methionyl-tRNA synthetase, EC 6.1.1.10
   ATP + L-Methionine + tRNA(Met) -> Diphosphate + AMP + L-Methionyl-tRNA (Met)  (cytosol)

16. Methionyl-tRNA formyltransferase, EC 2.1.2.9
   10-Formyltetrahydrofolate + L-Methionyl-tRNA (Met) -> H+ + 5,6,7,8-Tetrahydrofolate + N-Formylmethionyl-tRNA  (cytosol)

17. tyrosyl-tRNA synthetase, EC 6.1.1.1
   ATP + L-Tyrosine + tRNA(Tyr) -> Diphosphate + AMP + L-Tyrosyl-tRNA(Tyr)  (cytosol)

18. Valyl-tRNA synthetase, EC 6.1.1.9
   ATP + L-Valine + tRNA(Val) -> Diphosphate + AMP + L-Valyl-tRNA(Val)  (cytosol)

19. Phenylalanyl-tRNA synthetase, EC 6.1.1.20
   ATP + L-Phenylalanine + tRNA(Phe) <-> Diphosphate + AMP + L-Phenylalanyl-tRNA(Phe)  (cytosol)

Subsystem: tRNA charging